Path2Models BMID000000141342: Glycerolipid metabolism
Organism: Caulobacter crescentus (strain ATCC 19089 / CB15)
8 reactions and 14 genes.
The model assigns no subsystems; reactions are grouped by the KEGG pathway of their KEGG reaction, so a group may be only a fragment of its pathway. Arrows are two-way because the pipeline did not curate directions.

reaction | equation | compartment | EC | gene rule | PMID
ATP:(R)-glycerate 3-phosphotransferase | H(+) + 3-phospho-D-glycerate + ADP ⇌ D-glycerate + ATP | intracellular | 2.7.1.31 | CC_2910 | -
D-Glyceraldehyde:NAD+ oxidoreductase | H2O + D-glyceraldehyde + NAD(+) ⇌ 2 H(+) + NADH(2-) + D-glycerate | intracellular | 1.2.1.3 | CC_0419 or CC_0822 or CC_1216 or CC_3580 or MetaCyc_CC2791_MONOMER or MetaCyc_CC0822_MONOMER or MetaCyc_CC3141_MONOMER | -
acyl-CoA:1,2-diacyl-sn-glycerol O-acyltransferase | CoA + a triacylglycerol ⇌ acyl-CoA + 1,2-diacyl-sn-glycerol | intracellular | 2.3.1.20 | - | -
1,2-diacyl-sn-glycerol 3-phosphate phosphohydrolase | 1,2-diacyl-sn-glycerol + phosphate ⇌ a 1,2-diacylglycerol-3-phosphate + H2O | intracellular | 3.1.3.4, 3.1.3.81 | - | -
acyl-CoA:1-acyl-sn-glycerol-3-phosphate 2-O-acyltransferase | a 1,2-diacylglycerol-3-phosphate + CoA ⇌ 1-acyl-sn-glycerol 3-phosphate + acyl-CoA | intracellular | 2.3.1.51 | CC_2219 or MetaCyc_CC2219_MONOMER | -
acyl-CoA:sn-glycerol-3-phosphate 1-O-acyltransferase | CoA + 1-acyl-sn-glycerol 3-phosphate ⇌ acyl-CoA + sn-glycerol 3-phosphate(2-) | intracellular | 2.3.1.15 | CC_1368 or CC_2446 | -
ATP:glycerol 3-phosphotransferase | H(+) + sn-glycerol 3-phosphate(2-) + ADP ⇌ ATP + alditol | intracellular | 2.7.1.30 | CC_1223 or MetaCyc_CC1223_MONOMER | -
sn-glycerol-3-phosphate phosphohydrolase | H2O + sn-glycerol 3-phosphate(2-) ⇌ alditol + phosphate | intracellular | 3.1.3.21 | CC_1223 | -

Genes: CC_2910, CC_2219, MetaCyc_CC2219_MONOMER, CC_1368, CC_2446, CC_1223, MetaCyc_CC1223_MONOMER, CC_0419, CC_0822, CC_1216, CC_3580, MetaCyc_CC2791_MONOMER, MetaCyc_CC0822_MONOMER, MetaCyc_CC3141_MONOMER